AGORA2 Escherichia coli 99 0741: Valine, leucine, and isoleucine metabolism
Organism: Escherichia coli 99 0741
32 reactions and 37 genes.

1. acyl-CoA dehydrogenase (Isobutiryl-CoA) (ACOADH2), EC 1.3.8.1
   2 isobutyryl-CoA(4-) + O2 → 2 2-Methylprop-2-enoyl-CoA + 2 Water  (cytosol)
   Genes: EC970259_RS02210

2. (2S)-alpha-Leucine 2,3-aminomutase (ALAM)
   L-leucine ⇌ (3R)-beta-Leucine  (cytosol)
   Genes: EC970259_RS11940

3. dihydroxy-acid dehydratase (2,3-dihydroxy-3-methylbutanoate) (DHAD1), EC 4.2.1.9
   (R)-2,3-Dihydroxy-3-methylbutanoate → 3-methyl-2-oxobutanoate + Water  (cytosol)
   Genes: 869678.4.5255.peg

4. 3-methyl-2-oxobutanoate synthase (3MOBS), EC 2.3.3.13, 4.1.3.12
   3-Carboxy-3-hydroxy-4-methylpentanoate + Coenzyme A + proton ⇌ 3-methyl-2-oxobutanoate + Acetyl-CoA + Water  (cytosol)
   Genes: 869678.4.869.peg

5. Valine Transaminase (VALTA), EC 2.6.1.42, 2.6.1.6
   2-Oxoglutarate + L-valine ⇌ 3-methyl-2-oxobutanoate + L-glutamate  (cytosol)
   Genes: 869678.4.5256_18.peg

6. Valine-pyruvate aminotransferase, reversible (VPAMTr), EC 2.6.1.66
   Pyruvate + L-valine ⇌ 3-methyl-2-oxobutanoate + L-alanine  (cytosol)
   Genes: 869678.4.3251.peg

7. Isoleucine Transaminase (ILETA), EC 2.6.1.42
   2-Oxoglutarate + L-isoleucine ⇌ 3-methyl-2-oxopentanoate + L-glutamate  (cytosol)
   Genes: 869678.4.5256_18.peg

8. 2-oxoisovalerate dehydrogenase (acylating; 3-methyl-2-oxopentanoate) (OIVD3), EC 1.2.1.25
   3-methyl-2-oxopentanoate + Coenzyme A + Nicotinamide adenine dinucleotide → 2-methylbutanoyl-CoA(4-) + Carbon dioxide + Nicotinamide adenine dinucleotide - reduced  (cytosol)

9. (S)-2-methylbutanoyl-CoA:oxygen 2,3-oxidoreductase (ACOAD20), EC 1.3.8.1
   2 2-methylbutanoyl-CoA(4-) + O2 → 2 2-methylcrotonoyl-CoA(4-) + 2 Water  (cytosol)
   Genes: EC970259_RS02210

10. Leucine Transaminase (LEUTA), EC 2.6.1.42, 2.6.1.6, 2.6.1.67
   2-Oxoglutarate + L-leucine ⇌ 4-methyl-2-oxopentanoate + L-glutamate  (cytosol)
   Genes: 869678.4.5256_18.peg

11. 2-oxoisovalerate dehydrogenase (acylating; 4-methyl-2-oxopentaoate) (OIVD1r), EC 1.2.1.25
   4-methyl-2-oxopentanoate + Coenzyme A + Nicotinamide adenine dinucleotide ⇌ Carbon dioxide + Isovaleryl-CoA + Nicotinamide adenine dinucleotide - reduced  (cytosol)

12. 3 hydroxyisobutyrate dehydrogenase (HIBD), EC 1.1.1.31
   3-hydroxy-2-methylpropanoate + Nicotinamide adenine dinucleotide → 2-methyl-3-oxopropanoate + proton + Nicotinamide adenine dinucleotide - reduced  (cytosol)
   Genes: EC970259_RS12290 or EC970259_RS01440

13. (2R,3S)-3-methylmalate:NAD+ oxidoreductase (IPMD2)
   D-erythro-3-Methylmalate + Nicotinamide adenine dinucleotide → 2-Oxobutanoate + Carbon dioxide + Nicotinamide adenine dinucleotide - reduced  (cytosol)
   Genes: 869678.4.870.peg

14. (S)-2-Aceto-2-hydroxybutanoate pyruvate-lyase (carboxylating) (ACHBPL), EC 2.2.1.6
   2-Oxobutanoate + Hydroxy ethyl Thiamin diphosphate ⇌ (S)-2-Aceto-2-hydroxybutanoate + Thiamine diphosphate  (cytosol)
   Genes: 869678.4.5257_7.peg or 869678.4.5258_6.peg or 869678.4.5350_6.peg or 869678.4.5351_7.peg or 869678.4.863_7.peg or 869678.4.864_6.peg

15. (S)-2-Aceto-2-hydroxybutanoate isomerase (2AHBUTI), EC 1.1.1.86, 5.4.99.3
   (S)-2-Aceto-2-hydroxybutanoate ⇌ (R)-3-Hydroxy-3-methyl-2-oxopentanoate  (cytosol)
   Genes: (EC970259_RS01095 or WP_001295253.1) or (WP_001295253.1 or EC970259_RS01095)

16. (R)-2,3-Dihydroxy-3-methylpentanoate:NADP+ oxidoreductase (23DHMPO), EC 1.1.1.86
   (R)-2,3-Dihydroxy-3-methylpentanoate + Nicotinamide adenine dinucleotide phosphate ⇌ (R)-3-Hydroxy-3-methyl-2-oxopentanoate + proton + Nicotinamide adenine dinucleotide phosphate - reduced  (cytosol)
   Genes: (EC970259_RS01095 or WP_001295253.1) or (EC970259_RS01095 or WP_001295253.1)

17. ketol-acid reductoisomerase (2-Acetolactate) (KARA2), EC 1.1.1.86
   (S)-2-Aceto-2-hydroxybutanoate + proton + Nicotinamide adenine dinucleotide phosphate - reduced ⇌ (R)-2,3-Dihydroxy-3-methylpentanoate + Nicotinamide adenine dinucleotide phosphate  (cytosol)
   Genes: 869678.4.5252.peg

18. Dihydroxy-acid dehydratase (2,3-dihydroxy-3-methylpentanoate) (DHAD2), EC 4.2.1.9
   (R)-2,3-Dihydroxy-3-methylpentanoate → 3-methyl-2-oxopentanoate + Water  (cytosol)
   Genes: 869678.4.5255.peg

19. pyruvatethiamin diphosphate acetaldehydetransferase (ACLS_a), EC 2.2.1.6
   proton + Pyruvate + Thiamine diphosphate → Carbon dioxide + Hydroxy ethyl Thiamin diphosphate  (cytosol)
   Genes: ((EC970259_RS21305 or EC970259_RS00580 or EC970259_RS01065) and (EC970259_RS00575 or EC970259_RS01070 or WP_001355663.1 or EC970259_RS21310)) or (EC970259_RS21725 or WP_000003820.1) or WP_000168480.1

20. 2-Acetolactate pyruvate-lyase (carboxylating) (ACLS_b), EC 2.2.1.6
   (S)-2-Acetolactate + Thiamine diphosphate ⇌ Hydroxy ethyl Thiamin diphosphate + Pyruvate  (cytosol)
   Genes: 869678.4.5257_7.peg or 869678.4.5258_6.peg or 869678.4.5350_6.peg or 869678.4.5351_7.peg or 869678.4.863_7.peg or 869678.4.864_6.peg

21. acetolactate synthase (ACLS), EC 2.2.1.6
   proton + 2 Pyruvate → (S)-2-Acetolactate + Carbon dioxide  (cytosol)
   Genes: WP_000168480.1

22. (S)-2-Acetolactate isomerase (ALACI), EC 5.4.99.3, 1.1.1.86
   (S)-2-Acetolactate ⇌ 2-Oxo-3-hydroxyisovalerate  (cytosol)
   Genes: 869678.4.5252.peg

23. ketol-acid reductoisomerase (2,3-dihydroxy-3-methylbutanoate) (KARA3), EC 1.1.1.86
   (R)-2,3-Dihydroxy-3-methylbutanoate + Nicotinamide adenine dinucleotide phosphate ⇌ 2-Oxo-3-hydroxyisovalerate + proton + Nicotinamide adenine dinucleotide phosphate - reduced  (cytosol)
   Genes: 869678.4.5252.peg

24. ketol-acid reductoisomerase (2,3-dihydroxy-3-methylbutanoate) (KARA1), EC 1.1.1.86
   (R)-2,3-Dihydroxy-3-methylbutanoate + Nicotinamide adenine dinucleotide phosphate ⇌ (S)-2-Acetolactate + proton + Nicotinamide adenine dinucleotide phosphate - reduced  (cytosol)
   Genes: 869678.4.5252.peg

25. Lipoamide synthase (LPAMS), EC 1.2.4.1
   S-Acetyldihydrolipoamide + Thiamine diphosphate → Hydroxy ethyl Thiamin diphosphate + lipoamide  (cytosol)
   Genes: WP_000003820.1 or EC970259_RS21725

26. 3-isopropylmalate dehydrogenase (EC 1.1.1.85) (IPMDr)
   3-Carboxy-2-hydroxy-4-methylpentanoate + Nicotinamide adenine dinucleotide ⇌ 3-Carboxy-4-methyl-2-oxopentanoate + proton + Nicotinamide adenine dinucleotide - reduced  (cytosol)
   Genes: 869678.4.870.peg

27. 2-Oxo-4-methyl-3-carboxypentanoate decarboxylation (OMCDC), EC 1.1.1.85
   3-Carboxy-4-methyl-2-oxopentanoate + proton → 4-methyl-2-oxopentanoate + Carbon dioxide  (cytosol)

28. 3-isopropylmalate dehydratase (IPPMIa), EC 4.2.1.33
   3-Carboxy-2-hydroxy-4-methylpentanoate ⇌ 2-Isopropylmaleate + Water  (cytosol)
   Genes: 869678.4.871_15.peg or 869678.4.872_16.peg

29. 2-isopropylmalate hydratase (IPPMIb), EC 4.2.1.33
   2-Isopropylmaleate + Water ⇌ 3-Carboxy-3-hydroxy-4-methylpentanoate  (cytosol)
   Genes: 869678.4.871_15.peg or 869678.4.872_16.peg

30. 2-Methylacetyl-CoA thiolase (MACCOAT), EC 2.3.1.16
   2-methylacetoacetyl-CoA(4-) + Coenzyme A → Acetyl-CoA + Propanoyl-CoA  (cytosol)
   Genes: EC970259_RS12295 or WP_000438743.1 or EC970259_RS11755 or EC970259_RS01435 or WP_000531954.1

31. Methylmalonyl Coenzyme A Decarboxylase (MMCD), EC 4.1.1.9
   proton + (S)-methylmalonyl-CoA(5-) → Carbon dioxide + Propanoyl-CoA  (cytosol)
   Genes: EC970259_RS13940 or WP_000122080.1

32. (2R,3S)-2-methylmalyl-CoA hydro-lyase (2-methylfumaryl-CoA-forming) (MMCOAHL)
   L-erythro-3-Methylmalyl-CoA ⇌ Water + proton + Mesaconyl-CoA  (cytosol)
   Genes: EC970259_RS01440 or EC970259_RS12290